One subsystem of Model exported by TranSyT software (merlin-sysbio/kb_transyt), a genome-scale metabolic model of Escherichia coli str. K-12 substr. MG1655: 1584 reactions and 575 genes (part 5 of 7).
The model file names no subsystems; reactions are grouped by the subsystem or pathway that their identifiers have in BiGG, VMH, KEGG or MetaCyc, so a group may be only a fragment of its pathway.

reaction | equation | compartment | EC | gene rule | PMID
TR2000156 | L-Valine [internal] + H+ [external] <-> H+ [internal] + L-Valine [external] | several | - | yahN [b0328] | -
TR1000156 | L-Valine [external] + H+ [external] <-> H+ [internal] + L-Valine [internal] | several | - | ansP [b1453] | -
TI0000156 | L-Valine [internal] -> L-Valine [external] | several | - | yedA [b1959] or ompF [b0929] or lysO [b0874] or ychE [b1242] or yddG [b1473] | -
TO3001078 | ATP [internal] + L-Valine [external] + H2O [internal] -> H+ [internal] + L-Valine [internal] + Phosphate [internal] + ADP [internal] | several | - | (livJ [b3460] and livM [b3456] and livH [b3457] and livK [b3458] and livF [b3454] and livG [b3455]) or (hisP [b2306] and hisM [b2307] and artQ [b0862] and artJ [b0860]) or (livM [b3456] and livH [b3457] and livK [b3458] and livF [b3454] and livG [b3455]) | -
TI2000156 | L-Valine [internal] + H+ [external] -> H+ [internal] + L-Valine [external] | several | - | rhtC [b3823] | -
TO1000156 | L-Valine [external] + H+ [external] -> H+ [internal] + L-Valine [internal] | several | - | cyuP [b3110] or yqeG [b2845] or yhjV [b3539] or brnQ [b0401] or ybaT [b0486] | -
TI1000156 | H+ [internal] + L-Valine [internal] -> L-Valine [external] + H+ [external] | several | - | yjeH [b4141] | -
TI0000447 | Betaine aldehyde [internal] -> Betaine aldehyde [external] | several | - | ompF [b0929] | -
TO3001823 | Betaine aldehyde [external] + ATP [internal] + H2O [internal] -> Betaine aldehyde [internal] + H+ [internal] + ADP [internal] + Phosphate [internal] | several | - | proX [b2679] and proV [b2677] and proW [b2678] | -
TR0000447 | Betaine aldehyde [internal] <-> Betaine aldehyde [external] | several | - | ompF [b0929] or phoE [b0241] or ompC [b2215] | -
TI0000448 | D-Glyceraldehyde [internal] -> D-Glyceraldehyde [external] | several | - | ompF [b0929] | -
TR0000448 | D-Glyceraldehyde [internal] <-> D-Glyceraldehyde [external] | several | - | glpF [b3927] or ompF [b0929] or phoE [b0241] or ompC [b2215] | -
TO1000448 | H+ [external] + D-Glyceraldehyde [external] -> H+ [internal] + D-Glyceraldehyde [internal] | several | - | yihP [b3877] | -
TO1100448 | Na+ [external] + D-Glyceraldehyde [external] -> D-Glyceraldehyde [internal] + Na+ [internal] | several | - | yihP [b3877] or yidK [b3679] | -
TO3000234 | ATP [internal] + H2O [internal] + D-Glyceraldehyde [external] -> H+ [internal] + D-Glyceraldehyde [internal] + ADP [internal] + Phosphate [internal] | several | - | (ytfT [b4230] and ytfR [b4485] and yjfF [b4231] and ytfQ [b4227]) or (yphE [b2547] and yphF [b2548] and yphD [b2546]) | -
TR0004098 | Arsenite [external] <-> Arsenite [internal] | several | - | glpF [b3927] | -
TI0004098 | Arsenite [internal] -> Arsenite [external] | several | - | ybiR [b0818] | -
TO0004098 | Arsenite [external] -> Arsenite [internal] | several | - | glpF [b3927] | -
TI0009255 | 2-Hydroxy-6-ketononatrienedioate [internal] -> 2-Hydroxy-6-ketononatrienedioate [external] | several | - | ompF [b0929] | -
TR0009255 | 2-Hydroxy-6-ketononatrienedioate [internal] <-> 2-Hydroxy-6-ketononatrienedioate [external] | several | - | ompF [b0929] or phoE [b0241] or ompC [b2215] | -
TR1009255 | 2-Hydroxy-6-ketononatrienedioate [external] + H+ [external] <-> H+ [internal] + 2-Hydroxy-6-ketononatrienedioate [internal] | several | - | dctA [b3528] | -
TR1109255 | 2-Hydroxy-6-ketononatrienedioate [external] + Na+ [external] <-> Na+ [internal] + 2-Hydroxy-6-ketononatrienedioate [internal] | several | - | dctA [b3528] | -
TO1009255 | 2-Hydroxy-6-ketononatrienedioate [external] + H+ [external] -> H+ [internal] + 2-Hydroxy-6-ketononatrienedioate [internal] | several | - | kgtP [b2587] | -
TO1109255 | 2-Hydroxy-6-ketononatrienedioate [external] + Na+ [external] -> Na+ [internal] + 2-Hydroxy-6-ketononatrienedioate [internal] | several | - | kgtP [b2587] | -
TO1100161 | Na+ [external] + L-Threonine [external] -> L-Threonine [internal] + Na+ [internal] | several | - | sstT [b3089] | -
TR0000161 | L-Threonine [internal] <-> L-Threonine [external] | several | - | ompF [b0929] or phoE [b0241] or ompC [b2215] | -
TR2000161 | L-Threonine [internal] + H+ [external] <-> H+ [internal] + L-Threonine [external] | several | - | yahN [b0328] or yjjP [b4364] | -
TO3001306 | ATP [internal] + L-Threonine [external] + H2O [internal] -> L-Threonine [internal] + H+ [internal] + Phosphate [internal] + ADP [internal] | several | - | livM [b3456] and livH [b3457] and livK [b3458] and livF [b3454] and livG [b3455] | -
TR1000161 | L-Threonine [external] + H+ [external] <-> L-Threonine [internal] + H+ [internal] | several | - | sdaC [b2796] or tdcC [b3116] or ansP [b1453] | -
TI2000161 | L-Threonine [internal] + H+ [external] -> H+ [internal] + L-Threonine [external] | several | - | rhtB [b3824] or rhtC [b3823] or rhtA [b0813] | -
TO1000161 | L-Threonine [external] + H+ [external] -> L-Threonine [internal] + H+ [internal] | several | - | cyuP [b3110] or yqeG [b2845] or yhjV [b3539] or sstT [b3089] or ybaT [b0486] | -
TI0000161 | L-Threonine [internal] -> L-Threonine [external] | several | - | yedA [b1959] or ompF [b0929] or lysO [b0874] or ychE [b1242] or yddG [b1473] | -
TR0004099 | Phosphonate [internal] <-> Phosphonate [external] | several | - | hscA [b2526] or ompA [b0957] or yneE [b1520] or ompF [b0929] or phoE [b0241] or ompC [b2215] or dnaK [b0014] | -
TO0004099 | Phosphonate [external] -> Phosphonate [internal] | several | - | mscL [b3291] or ompF [b0929] or phoE [b0241] or ompC [b2215] or yicG [b3646] or lamB [b4036] or nanC [b4311] or yadS [b0157] | -
TZ2900104 | 2 Phosphonate [internal] + H+ [external] -> H+ [internal] + 2 Phosphonate [external] | several | - | clcA [b0155] | -
TO1104099 | Na+ [external] + Phosphonate [external] -> Phosphonate [internal] + Na+ [internal] | several | - | yfbS [b2292] | -
TI0004099 | Phosphonate [internal] -> Phosphonate [external] | several | - | mscL [b3291] or mscS [b2924] or ompF [b0929] or mscM [b4159] or mscK [b0465] | -
TO1004099 | Phosphonate [external] + H+ [external] -> H+ [internal] + Phosphonate [internal] | several | - | yfbS [b2292] | -
TO3000840 | Fe(III)hydroxamate [external] + ATP [internal] + H2O [internal] -> H+ [internal] + Fe(III)hydroxamate [internal] + Phosphate [internal] + ADP [internal] | several | - | fhuC [b0151] and fhuB [b0153] and fhuD [b0152] | -
TI0012843 | Fe(III)hydroxamate [internal] -> Fe(III)hydroxamate [external] | several | - | entS [b0591] | -
TO0000081 | Sulfite [external] -> Sulfite [internal] | several | - | mscL [b3291] or ompF [b0929] or phoE [b0241] or ompC [b2215] or yicG [b3646] or lamB [b4036] or nanC [b4311] or yadS [b0157] | -
TI0000081 | Sulfite [internal] -> Sulfite [external] | several | - | mscL [b3291] or mscS [b2924] or ompF [b0929] or mscM [b4159] or mscK [b0465] | -
TO1100081 | Na+ [external] + Sulfite [external] -> Sulfite [internal] + Na+ [internal] | several | - | yfbS [b2292] | -
TZ2900096 | 2 Sulfite [internal] + H+ [external] -> H+ [internal] + 2 Sulfite [external] | several | - | clcA [b0155] | -
TO1000081 | Sulfite [external] + H+ [external] -> H+ [internal] + Sulfite [internal] | several | - | yfbS [b2292] | -
TR0000081 | Sulfite [internal] <-> Sulfite [external] | several | - | hscA [b2526] or ompA [b0957] or yneE [b1520] or ompF [b0929] or phoE [b0241] or ompC [b2215] or dnaK [b0014] | -
TO3000839 | ATP [internal] + coprogen [external] + H2O [internal] -> coprogen [internal] + H+ [internal] + ADP [internal] + Phosphate [internal] | several | - | fhuC [b0151] and fhuB [b0153] and fhuD [b0152] | -
TI0015437 | coprogen [internal] -> coprogen [external] | several | - | entS [b0591] | -
TO9900005 | H+ [internal] + coprogen [external] -> coprogen [internal] + H+ [internal] | several | - | (exbD [b3005] and exbB [b3006]) or fhuE [b1102] or tonB [b1252] | -
TO3000837 | ATP [internal] + Ferrichrome [external] + H2O [internal] -> H+ [internal] + Ferrichrome [internal] + ADP [internal] + Phosphate [internal] | several | - | fhuC [b0151] and fhuB [b0153] and fhuD [b0152] | -
TI0003724 | Ferrichrome [internal] -> Ferrichrome [external] | several | - | entS [b0591] | -
TO9900003 | H+ [internal] + Ferrichrome [external] -> H+ [internal] + Ferrichrome [internal] | several | - | (exbD [b3005] and exbB [b3006]) or fhuA [b0150] or tonB [b1252] | -
TO1100532 | Na+ [external] + O2- [external] -> O2- [internal] + Na+ [internal] | several | - | yfbS [b2292] | -
TR0000532 | O2- [internal] <-> O2- [external] | several | - | hscA [b2526] or ompA [b0957] or yneE [b1520] or ompF [b0929] or phoE [b0241] or ompC [b2215] or dnaK [b0014] | -
TO0000532 | O2- [external] -> O2- [internal] | several | - | mscL [b3291] or ompF [b0929] or phoE [b0241] or ompC [b2215] or yicG [b3646] or lamB [b4036] or nanC [b4311] or yadS [b0157] | -
TZ2900091 | 2 O2- [internal] + H+ [external] -> H+ [internal] + 2 O2- [external] | several | - | clcA [b0155] | -
TO1000532 | O2- [external] + H+ [external] -> H+ [internal] + O2- [internal] | several | - | yfbS [b2292] | -
TI0000532 | O2- [internal] -> O2- [external] | several | - | mscL [b3291] or mscS [b2924] or ompF [b0929] or mscM [b4159] or mscK [b0465] | -
TI0022614 | 6-deoxy-6-sulfo-D-glucopyranose [internal] -> 6-deoxy-6-sulfo-D-glucopyranose [external] | several | - | ompF [b0929] | -
TR0022614 | 6-deoxy-6-sulfo-D-glucopyranose [internal] <-> 6-deoxy-6-sulfo-D-glucopyranose [external] | several | - | ompF [b0929] or phoE [b0241] or ompC [b2215] | -
TO0022614 | 6-deoxy-6-sulfo-D-glucopyranose [external] -> 6-deoxy-6-sulfo-D-glucopyranose [internal] | several | - | yihO [b3876] | -
TI0000822 | O-Succinyl-L-homoserine [internal] -> O-Succinyl-L-homoserine [external] | several | - | yedA [b1959] or ychE [b1242] | -
TO1000822 | O-Succinyl-L-homoserine [external] + H+ [external] -> H+ [internal] + O-Succinyl-L-homoserine [internal] | several | - | cyuP [b3110] or yqeG [b2845] or yhjV [b3539] or ybaT [b0486] | -
TI2000822 | O-Succinyl-L-homoserine [internal] + H+ [external] -> H+ [internal] + O-Succinyl-L-homoserine [external] | several | - | rhtC [b3823] | -
TR2000822 | O-Succinyl-L-homoserine [internal] + H+ [external] <-> H+ [internal] + O-Succinyl-L-homoserine [external] | several | - | yahN [b0328] | -
TI0008304 | Dihydro-3-coumaric acid [internal] -> Dihydro-3-coumaric acid [external] | several | - | ompF [b0929] | -
TR0008304 | Dihydro-3-coumaric acid [internal] <-> Dihydro-3-coumaric acid [external] | several | - | ompF [b0929] or phoE [b0241] or ompC [b2215] | -
TO1008304 | H+ [external] + Dihydro-3-coumaric acid [external] -> H+ [internal] + Dihydro-3-coumaric acid [internal] | several | - | mhpT [b0353] | -
TO1100540 | BET [external] + Na+ [external] -> Na+ [internal] + BET [internal] | several | - | proP [b4111] or betT [b0314] | -
TR0000540 | BET [internal] <-> BET [external] | several | - | ompF [b0929] or phoE [b0241] or ompC [b2215] | -
TO0000540 | BET [external] -> BET [internal] | several | - | ompF [b0929] | -
TR2000540 | BET [internal] + H+ [external] <-> H+ [internal] + BET [external] | several | - | emrE [b0543] | -
TO3000366 | ATP [internal] + BET [external] + H2O [internal] -> H+ [internal] + ADP [internal] + Phosphate [internal] + BET [internal] | several | - | (proX [b2679] and proV [b2677] and proW [b2678]) or (yehY [b2130] and osmF [b2131] and yehX [b2129] and yehW [b2128]) | -
TI0000540 | BET [internal] -> BET [external] | several | - | ompF [b0929] | -
TO1000540 | BET [external] + H+ [external] -> H+ [internal] + BET [internal] | several | - | proP [b4111] or betT [b0314] | -
TZ2900135 | BET [internal] + 2 H+ [external] <-> 2 H+ [internal] + BET [external] | several | - | emrE [b0543] | -
TR0000552 | F- [internal] <-> F- [external] | several | - | hscA [b2526] or ompA [b0957] or yneE [b1520] or ompF [b0929] or phoE [b0241] or ompC [b2215] or dnaK [b0014] | -
TO1100552 | Na+ [external] + F- [external] -> F- [internal] + Na+ [internal] | several | - | yfbS [b2292] | -
TZ2900099 | 2 F- [internal] + H+ [external] -> H+ [internal] + 2 F- [external] | several | - | clcA [b0155] | -
TO0000552 | F- [external] -> F- [internal] | several | - | mscL [b3291] or ompF [b0929] or phoE [b0241] or ompC [b2215] or yicG [b3646] or lamB [b4036] or nanC [b4311] or yadS [b0157] | -
TI0000552 | F- [internal] -> F- [external] | several | - | crcB [b0624] or mscL [b3291] or mscS [b2924] or ompF [b0929] or mscM [b4159] or mscK [b0465] | -
TO1000552 | F- [external] + H+ [external] -> H+ [internal] + F- [internal] | several | - | yfbS [b2292] | -
TR0001405 | Pseudouridine [internal] <-> Pseudouridine [external] | several | - | ompF [b0929] or phoE [b0241] or ompC [b2215] | -
TO0001405 | Pseudouridine [external] -> Pseudouridine [internal] | several | - | yegT [b2098] or xapB [b2406] or nupG [b2964] | -
TI0001405 | Pseudouridine [internal] -> Pseudouridine [external] | several | - | psuT [b2164] or ompF [b0929] or tsx [b0411] | -
TO1000709 | H+ [external] + beta D-Galactose [external] -> beta D-Galactose [internal] + H+ [internal] | several | - | galP [b2943] or araE [b2841] or yihP [b3877] | -
TI1000709 | beta D-Galactose [internal] + H+ [internal] -> H+ [external] + beta D-Galactose [external] | several | - | galP [b2943] or araE [b2841] | -
TO1100709 | Na+ [external] + beta D-Galactose [external] -> beta D-Galactose [internal] + Na+ [internal] | several | - | galP [b2943] or araE [b2841] or yihP [b3877] or yidK [b3679] | -
TI1100709 | beta D-Galactose [internal] + Na+ [internal] -> Na+ [external] + beta D-Galactose [external] | several | - | galP [b2943] or araE [b2841] | -
TO3000212 | ATP [internal] + H2O [internal] + beta D-Galactose [external] -> beta D-Galactose [internal] + H+ [internal] + ADP [internal] + Phosphate [internal] | several | - | (ytfT [b4230] and ytfR [b4485] and yjfF [b4231] and ytfQ [b4227]) or (yphE [b2547] and yphF [b2548] and yphD [b2546]) or (mglB [b2150] and mglC [b2148] and mglA [b2149]) | -
TZ2900073 | Fe2+ [internal] + H+ [external] -> H+ [internal] + Fe2+ [external] | several | - | fieF [b3915] | -
TO3000376 | GTP [internal] + Fe2+ [external] + H2O [internal] -> H+ [internal] + Fe2+ [internal] + GDP [internal] + Phosphate [internal] | several | - | feoB [b3409] and feoA [b3408] | -
TZ2900076 | Fe2+ [internal] + H+ [external] + K+ [external] -> H+ [internal] + Fe2+ [external] + K+ [internal] | several | - | fieF [b3915] | -
TO3000377 | ATP [internal] + Fe2+ [external] + H2O [internal] -> H+ [internal] + Fe2+ [internal] + Phosphate [internal] + ADP [internal] | several | - | feoB [b3409] and feoA [b3408] | -
TI0000021 | Fe2+ [internal] -> Fe2+ [external] | several | - | mscL [b3291] or mscS [b2924] or ompF [b0929] or mscM [b4159] or mscK [b0465] | -
TO1900018 | Fe2+ [external] + H+ [external] -> H+ [internal] + Fe2+ [internal] | several | - | mntH [b2392] | -
TR0000021 | Fe2+ [internal] <-> Fe2+ [external] | several | - | ybhM [b0787] or hscA [b2526] or pppA [b2972] or ompF [b0929] or phoE [b0241] or ompC [b2215] or dnaK [b0014] or yccA [b0970] | -
TO0000021 | Fe2+ [external] -> Fe2+ [internal] | several | - | (feoB [b3409] and feoA [b3408]) or mscL [b3291] or zupT [b3040] or ompF [b0929] or yicG [b3646] or lamB [b4036] or yadS [b0157] | -
TI3000040 | ATP [internal] + Fe2+ [internal] + H2O [internal] -> H+ [internal] + Phosphate [internal] + ADP [internal] + Fe2+ [external] | several | - | (fetB [b0491] and fetA [b0490]) or (ybbP [b0496] and ybbA [b0495]) | -
TR2001977 | 4-Phospho-L-aspartate [internal] + H+ [external] <-> H+ [internal] + 4-Phospho-L-aspartate [external] | several | - | yahN [b0328] | -
TO1001977 | 4-Phospho-L-aspartate [external] + H+ [external] -> H+ [internal] + 4-Phospho-L-aspartate [internal] | several | - | cyuP [b3110] or yqeG [b2845] or yhjV [b3539] or ybaT [b0486] | -
TI0001977 | 4-Phospho-L-aspartate [internal] -> 4-Phospho-L-aspartate [external] | several | - | yedA [b1959] or ompF [b0929] or lysO [b0874] or ychE [b1242] or yddG [b1473] | -
TR0001977 | 4-Phospho-L-aspartate [internal] <-> 4-Phospho-L-aspartate [external] | several | - | ompF [b0929] or phoE [b0241] or ompC [b2215] | -
TR1001977 | 4-Phospho-L-aspartate [external] + H+ [external] <-> H+ [internal] + 4-Phospho-L-aspartate [internal] | several | - | ansP [b1453] | -
TI2001977 | 4-Phospho-L-aspartate [internal] + H+ [external] -> H+ [internal] + 4-Phospho-L-aspartate [external] | several | - | rhtC [b3823] | -
TI0000809 | O-Phospho-L-homoserine [internal] -> O-Phospho-L-homoserine [external] | several | - | yedA [b1959] or ychE [b1242] | -
TO1000809 | O-Phospho-L-homoserine [external] + H+ [external] -> H+ [internal] + O-Phospho-L-homoserine [internal] | several | - | cyuP [b3110] or yqeG [b2845] or yhjV [b3539] or ybaT [b0486] | -
TI2000809 | O-Phospho-L-homoserine [internal] + H+ [external] -> H+ [internal] + O-Phospho-L-homoserine [external] | several | - | rhtC [b3823] | -
TR2000809 | O-Phospho-L-homoserine [internal] + H+ [external] <-> H+ [internal] + O-Phospho-L-homoserine [external] | several | - | yahN [b0328] | -
TR2000637 | D-Methionine [internal] + H+ [external] <-> D-Methionine [external] + H+ [internal] | several | - | yahN [b0328] | -
TO3000796 | D-Methionine [external] + ATP [internal] + H2O [internal] -> H+ [internal] + D-Methionine [internal] + Phosphate [internal] + ADP [internal] | several | - | metN [b0199] and metI [b0198] and metQ [b0197] | -
TI0000637 | D-Methionine [internal] -> D-Methionine [external] | several | - | yedA [b1959] or ompF [b0929] or ychE [b1242] or yddG [b1473] | -
TO1000637 | D-Methionine [external] + H+ [external] -> H+ [internal] + D-Methionine [internal] | several | - | cyuP [b3110] or yqeG [b2845] or yhjV [b3539] or ybaT [b0486] | -
TR0000637 | D-Methionine [internal] <-> D-Methionine [external] | several | - | ompF [b0929] or phoE [b0241] or ompC [b2215] | -
TR1000637 | D-Methionine [external] + H+ [external] <-> D-Methionine [internal] + H+ [internal] | several | - | ansP [b1453] | -
TI2000637 | D-Methionine [internal] + H+ [external] -> D-Methionine [external] + H+ [internal] | several | - | rhtC [b3823] | -
TO1015388 | H+ [external] + L-alanine-L-glutamate [external] -> H+ [internal] + L-alanine-L-glutamate [internal] | several | - | dtpA [b1634] or dtpD [b0709] or dtpB [b3496] | -
TI3000263 | ATP [internal] + H2O [internal] + L-alanine-L-glutamate [internal] -> H+ [internal] + Phosphate [internal] + ADP [internal] + L-alanine-L-glutamate [external] | several | - | (yejF [b2180] and yejA [b2177] and yejB [b2178] and yejE [b2179]) or (mdlB [b0449] and mdlA [b0448]) or msbA [b0914] | -
TO3001222 | ATP [internal] + H2O [internal] + L-alanine-L-glutamate [external] -> H+ [internal] + Phosphate [internal] + ADP [internal] + L-alanine-L-glutamate [internal] | several | - | (sapC [b1292] and sapB [b1293] and sapA [b1294] and sapF [b1290] and sapD [b1291]) or (oppC [b1245] and oppD [b1246] and oppF [b1247] and oppA [b1243] and oppB [b1244]) or (yejF [b2180] and yejA [b2177] and yejB [b2178] and yejE [b2179]) or (ygiS [b3020] and mppA [b1329] and oppC [b1245] and oppD [b1246] and oppF [b1247] and oppA [b1243] and oppB [b1244]) or (sapF [b1290] and oppC [b1245] and oppD [b1246] and oppA [b1243] and oppB [b1244]) or (sapA [b1294] and dppA [b3544] and dppF [b3540] and gsiB [b0830] and dppD [b3541] and dppC [b3542] and dppB [b3543]) or (ygiS [b3020] and oppC [b1245]) or mdlB [b0449] or msbA [b0914] | -
TI2015388 | H+ [external] + L-alanine-L-glutamate [internal] -> H+ [internal] + L-alanine-L-glutamate [external] | several | - | ydeE [b1534] | -
TO0015388 | L-alanine-L-glutamate [external] -> L-alanine-L-glutamate [internal] | several | - | ompF [b0929] or btsT [b4354] or cstA [b0598] or ampG [b0433] | -
TI0015388 | L-alanine-L-glutamate [internal] -> L-alanine-L-glutamate [external] | several | - | ompF [b0929] | -
TR1015388 | H+ [external] + L-alanine-L-glutamate [external] <-> H+ [internal] + L-alanine-L-glutamate [internal] | several | - | dtpC [b4130] or dtpD [b0709] | -
TR0015388 | L-alanine-L-glutamate [internal] <-> L-alanine-L-glutamate [external] | several | - | ompF [b0929] or phoE [b0241] or ompC [b2215] | -
TO1015385 | H+ [external] + L-alanine-D-glutamate [external] -> H+ [internal] + L-alanine-D-glutamate [internal] | several | - | dtpA [b1634] or dtpD [b0709] or dtpB [b3496] | -
TI3000188 | ATP [internal] + L-alanine-D-glutamate [internal] + H2O [internal] -> H+ [internal] + Phosphate [internal] + ADP [internal] + L-alanine-D-glutamate [external] | several | - | (yejF [b2180] and yejA [b2177] and yejB [b2178] and yejE [b2179]) or (mdlB [b0449] and mdlA [b0448]) or msbA [b0914] | -
TO0015385 | L-alanine-D-glutamate [external] -> L-alanine-D-glutamate [internal] | several | - | ompF [b0929] or btsT [b4354] or cstA [b0598] or ampG [b0433] | -
TI2015385 | L-alanine-D-glutamate [internal] + H+ [external] -> H+ [internal] + L-alanine-D-glutamate [external] | several | - | ydeE [b1534] | -
TO3001147 | ATP [internal] + H2O [internal] + L-alanine-D-glutamate [external] -> H+ [internal] + Phosphate [internal] + ADP [internal] + L-alanine-D-glutamate [internal] | several | - | (sapC [b1292] and sapB [b1293] and sapA [b1294] and sapF [b1290] and sapD [b1291]) or (oppC [b1245] and oppD [b1246] and oppF [b1247] and oppA [b1243] and oppB [b1244]) or (yejF [b2180] and yejA [b2177] and yejB [b2178] and yejE [b2179]) or (ygiS [b3020] and mppA [b1329] and oppC [b1245] and oppD [b1246] and oppF [b1247] and oppA [b1243] and oppB [b1244]) or (sapF [b1290] and oppC [b1245] and oppD [b1246] and oppA [b1243] and oppB [b1244]) or (sapA [b1294] and dppA [b3544] and dppF [b3540] and gsiB [b0830] and dppD [b3541] and dppC [b3542] and dppB [b3543]) or (ygiS [b3020] and oppC [b1245]) or mdlB [b0449] or msbA [b0914] | -
TI0015385 | L-alanine-D-glutamate [internal] -> L-alanine-D-glutamate [external] | several | - | ompF [b0929] | -
TR1015385 | H+ [external] + L-alanine-D-glutamate [external] <-> H+ [internal] + L-alanine-D-glutamate [internal] | several | - | dtpC [b4130] or dtpD [b0709] | -
TR0015385 | L-alanine-D-glutamate [internal] <-> L-alanine-D-glutamate [external] | several | - | ompF [b0929] or phoE [b0241] or ompC [b2215] | -
TI0000870 | gamma-butyrobetaine [internal] -> gamma-butyrobetaine [external] | several | - | ompF [b0929] | -
TO3000367 | ATP [internal] + gamma-butyrobetaine [external] + H2O [internal] -> H+ [internal] + gamma-butyrobetaine [internal] + ADP [internal] + Phosphate [internal] | several | - | proX [b2679] and proV [b2677] and proW [b2678] | -
TR0000870 | gamma-butyrobetaine [internal] <-> gamma-butyrobetaine [external] | several | - | ompF [b0929] or phoE [b0241] or ompC [b2215] | -
TO2903019 | D-Carnitine [internal] + gamma-butyrobetaine [external] -> gamma-butyrobetaine [internal] + D-Carnitine [external] | several | - | caiT [b0040] or yeaV [b1801] | -
TO2903045 | Carnitine [external] + gamma-butyrobetaine [internal] -> Carnitine [internal] + gamma-butyrobetaine [external] | several | - | caiT [b0040] or yeaV [b1801] | -
TI0000266 | Carnitine [internal] -> Carnitine [external] | several | - | ompF [b0929] | -
TO3000369 | Carnitine [external] + ATP [internal] + H2O [internal] -> H+ [internal] + Carnitine [internal] + ADP [internal] + Phosphate [internal] | several | - | (proX [b2679] and proV [b2677] and proW [b2678]) or (btuC [b1711] and btuF [b0158] and btuD [b1709]) | -
TR0000266 | Carnitine [internal] <-> Carnitine [external] | several | - | ompF [b0929] or phoE [b0241] or ompC [b2215] | -
TZ5900037 | Carnitine [external] + ATP [internal] + CoA [internal] -> H+ [internal] + Carnitinyl-CoA [internal] + AMP [internal] + PPi [internal] | several | - | caiC [b0037] | -
TI2903726 | Carnitine [internal] + gamma-butyrobetaine [external] -> Carnitine [external] + gamma-butyrobetaine [internal] | several | - | caiT [b0040] or yeaV [b1801] | -
TO3000370 | ATP [internal] + H2O [internal] + D-Carnitine [external] -> D-Carnitine [internal] + H+ [internal] + ADP [internal] + Phosphate [internal] | several | - | (proX [b2679] and proV [b2677] and proW [b2678]) or (btuC [b1711] and btuF [b0158] and btuD [b1709]) | -
TZ5900038 | ATP [internal] + CoA [internal] + D-Carnitine [external] -> H+ [internal] + Carnitinyl-CoA [internal] + AMP [internal] + PPi [internal] | several | - | caiC [b0037] | -
TO1100571 | Na+ [external] + Glucarate [external] -> Glucarate [internal] + Na+ [internal] | several | - | dgoT [b3691] or gudP [b2789] or kgtP [b2587] or garP [b3127] | -
TR0000571 | Glucarate [internal] <-> Glucarate [external] | several | - | ompF [b0929] or phoE [b0241] or ompC [b2215] | -
TR1100571 | Na+ [external] + Glucarate [external] <-> Glucarate [internal] + Na+ [internal] | several | - | dctA [b3528] | -
TR1000571 | Glucarate [external] + H+ [external] <-> H+ [internal] + Glucarate [internal] | several | - | dctA [b3528] | -
TI0000571 | Glucarate [internal] -> Glucarate [external] | several | - | ompF [b0929] | -
TO1000571 | Glucarate [external] + H+ [external] -> H+ [internal] + Glucarate [internal] | several | - | dgoT [b3691] or gudP [b2789] or kgtP [b2587] or garP [b3127] | -
TO0003198 | Melibiose [external] -> Melibiose [internal] | several | - | nanC [b4311] | -
TI2003198 | Melibiose [internal] + H+ [external] -> H+ [internal] + Melibiose [external] | several | - | ydeA [b1528] | -
TO1103198 | Na+ [external] + Melibiose [external] -> Melibiose [internal] + Na+ [internal] | several | - | melB [b4120] | -
TR0003198 | Melibiose [internal] <-> Melibiose [external] | several | - | ompF [b0929] or phoE [b0241] or ompC [b2215] | -
TO1003198 | Melibiose [external] + H+ [external] -> Melibiose [internal] + H+ [internal] | several | - | melB [b4120] or lacY [b0343] | -
TI1103198 | Melibiose [internal] + Na+ [internal] -> Na+ [external] + Melibiose [external] | several | - | lacY [b0343] | -
TI1003198 | Melibiose [internal] + H+ [internal] -> Melibiose [external] + H+ [external] | several | - | lacY [b0343] | -
TI0003198 | Melibiose [internal] -> Melibiose [external] | several | - | ompF [b0929] | -
TR0000128 | Adenine [internal] <-> Adenine [external] | several | - | ompF [b0929] or phoE [b0241] or ompC [b2215] | -
TO1000128 | Adenine [external] + H+ [external] -> H+ [internal] + Adenine [internal] | several | - | ghxP [b4064] or adeP [b3714] or ghxQ [b4464] or adeQ [b3664] | -
TI0000128 | Adenine [internal] -> Adenine [external] | several | - | ompF [b0929] | -
TZ2900005 | fe3 [internal] + H+ [external] <-> fe3 [external] + H+ [internal] | several | - | ybaL [b0478] | -
TO1900020 | fe3 [external] + H+ [external] -> H+ [internal] + fe3 [internal] | several | - | mntH [b2392] | -
TI0010516 | fe3 [internal] -> fe3 [external] | several | - | mscL [b3291] or mscS [b2924] or ompF [b0929] or mscM [b4159] or mscK [b0465] | -
TR0010516 | fe3 [internal] <-> fe3 [external] | several | - | ybhM [b0787] or hscA [b2526] or pppA [b2972] or ompF [b0929] or phoE [b0241] or ompC [b2215] or dnaK [b0014] or yccA [b0970] | -
TO0010516 | fe3 [external] -> fe3 [internal] | several | - | fecA [b4291] or mscL [b3291] or ompF [b0929] or yicG [b3646] or lamB [b4036] or yadS [b0157] | -
TI3000031 | fe3 [internal] + ATP [internal] + H2O [internal] -> fe3 [external] + H+ [internal] + Phosphate [internal] + ADP [internal] | several | - | ybbP [b0496] and ybbA [b0495] | -
TO1100588 | Na+ [external] + Sorbitol [external] -> Na+ [internal] + Sorbitol [internal] | several | - | yihP [b3877] or yidK [b3679] | -
TR0000588 | Sorbitol [external] <-> Sorbitol [internal] | several | - | glpF [b3927] or ompF [b0929] or phoE [b0241] or ompC [b2215] | -
TI0000588 | Sorbitol [internal] -> Sorbitol [external] | several | - | ompF [b0929] | -
TO3000329 | ATP [internal] + H2O [internal] + Sorbitol [external] -> H+ [internal] + Phosphate [internal] + ADP [internal] + Sorbitol [internal] | several | - | (ytfT [b4230] and ytfR [b4485] and yjfF [b4231] and ytfQ [b4227]) or (yphE [b2547] and yphF [b2548] and yphD [b2546]) | -
TO0000588 | Sorbitol [external] -> Sorbitol [internal] | several | - | ompF [b0929] | -
TO1000588 | H+ [external] + Sorbitol [external] -> H+ [internal] + Sorbitol [internal] | several | - | yihP [b3877] | -
TO1100108 | Na+ [external] + Galactose [external] -> Na+ [internal] + Galactose [internal] | several | - | galP [b2943] or araE [b2841] or yihP [b3877] or yidK [b3679] | -
TI1100108 | Na+ [internal] + Galactose [internal] -> Na+ [external] + Galactose [external] | several | - | galP [b2943] or araE [b2841] | -
TO3000165 | ATP [internal] + Galactose [external] + H2O [internal] -> H+ [internal] + Phosphate [internal] + ADP [internal] + Galactose [internal] | several | - | (xylF [b3566] and xylG [b3567] and xylH [b3568]) or (ytfT [b4230] and ytfR [b4485] and yjfF [b4231] and ytfQ [b4227]) or (yphE [b2547] and yphF [b2548] and yphD [b2546]) or (mglB [b2150] and mglC [b2148] and mglA [b2149]) | -
TI1000108 | H+ [internal] + Galactose [internal] -> Galactose [external] + H+ [external] | several | - | galP [b2943] or araE [b2841] | -
TO1000108 | Galactose [external] + H+ [external] -> H+ [internal] + Galactose [internal] | several | - | galP [b2943] or araE [b2841] or yihP [b3877] | -
TO1100107 | L-Leucine [external] + Na+ [external] -> Na+ [internal] + L-Leucine [internal] | several | - | brnQ [b0401] | -
TR0000107 | L-Leucine [internal] <-> L-Leucine [external] | several | - | ompF [b0929] or phoE [b0241] or ompC [b2215] | -
TR2000107 | L-Leucine [internal] + H+ [external] <-> H+ [internal] + L-Leucine [external] | several | - | yahN [b0328] | -
TO3001076 | ATP [internal] + L-Leucine [external] + H2O [internal] -> H+ [internal] + ADP [internal] + Phosphate [internal] + L-Leucine [internal] | several | - | (livJ [b3460] and livM [b3456] and livH [b3457] and livK [b3458] and livF [b3454] and livG [b3455]) or (livM [b3456] and livH [b3457] and livK [b3458] and livF [b3454] and livG [b3455]) | -
TR1000107 | L-Leucine [external] + H+ [external] <-> H+ [internal] + L-Leucine [internal] | several | - | ansP [b1453] | -
TI0000107 | L-Leucine [internal] -> L-Leucine [external] | several | - | yedA [b1959] or ompF [b0929] or lysO [b0874] or ychE [b1242] or yddG [b1473] | -
TO1000107 | L-Leucine [external] + H+ [external] -> H+ [internal] + L-Leucine [internal] | several | - | yjeH [b4141] or cyuP [b3110] or yqeG [b2845] or yhjV [b3539] or brnQ [b0401] or ybaT [b0486] | -
TI2000107 | L-Leucine [internal] + H+ [external] -> H+ [internal] + L-Leucine [external] | several | - | rhtC [b3823] or leuE [b1798] | -
TI1000107 | H+ [internal] + L-Leucine [internal] -> L-Leucine [external] + H+ [external] | several | - | yjeH [b4141] | -
TO1100100 | Glycerol [external] + Na+ [external] -> Na+ [internal] + Glycerol [internal] | several | - | yihP [b3877] or yidK [b3679] | -
TR0000100 | Glycerol [internal] <-> Glycerol [external] | several | - | glpF [b3927] or ompF [b0929] or phoE [b0241] or ompC [b2215] | -
TO0000100 | Glycerol [external] -> Glycerol [internal] | several | - | glpF [b3927] or ompF [b0929] | -
TI0000100 | Glycerol [internal] -> Glycerol [external] | several | - | ompF [b0929] | -
TO3000172 | Glycerol [external] + ATP [internal] + H2O [internal] -> H+ [internal] + ADP [internal] + Phosphate [internal] + Glycerol [internal] | several | - | (ytfT [b4230] and ytfR [b4485] and yjfF [b4231] and ytfQ [b4227]) or (yphE [b2547] and yphF [b2548] and yphD [b2546]) | -
TO1000100 | Glycerol [external] + H+ [external] -> H+ [internal] + Glycerol [internal] | several | - | yihP [b3877] | -
TO1003396 | H+ [external] + Selenate [external] -> H+ [internal] + Selenate [internal] | several | - | yfbS [b2292] | -
TZ2900093 | 2 Selenate [internal] + H+ [external] -> H+ [internal] + 2 Selenate [external] | several | - | clcA [b0155] | -
TO3000789 | ATP [internal] + H2O [internal] + Selenate [external] -> H+ [internal] + ADP [internal] + Phosphate [internal] + Selenate [internal] | several | - | sbp [b3917] and cysA [b2422] and cysW [b2423] and cysU [b2424] and cysP [b2425] | -
TI0003396 | Selenate [internal] -> Selenate [external] | several | - | mscL [b3291] or mscS [b2924] or ompF [b0929] or mscM [b4159] or mscK [b0465] | -
TO0003396 | Selenate [external] -> Selenate [internal] | several | - | mscL [b3291] or ompF [b0929] or phoE [b0241] or ompC [b2215] or yicG [b3646] or lamB [b4036] or nanC [b4311] or yadS [b0157] | -
TR0003396 | Selenate [internal] <-> Selenate [external] | several | - | hscA [b2526] or ompA [b0957] or yneE [b1520] or ompF [b0929] or phoE [b0241] or ompC [b2215] or dnaK [b0014] | -
TO1103396 | Na+ [external] + Selenate [external] -> Na+ [internal] + Selenate [internal] | several | - | yfbS [b2292] | -
TR0000119 | L-Histidine [internal] <-> L-Histidine [external] | several | - | ompF [b0929] or phoE [b0241] or ompC [b2215] | -
TR2000119 | L-Histidine [internal] + H+ [external] <-> H+ [internal] + L-Histidine [external] | several | - | yahN [b0328] | -
TO0000119 | L-Histidine [external] -> L-Histidine [internal] | several | - | yddG [b1473] | -
TR1000119 | L-Histidine [external] + H+ [external] <-> H+ [internal] + L-Histidine [internal] | several | - | ansP [b1453] | -
TI0000119 | L-Histidine [internal] -> L-Histidine [external] | several | - | yedA [b1959] or ompF [b0929] or lysO [b0874] or ychE [b1242] or yddG [b1473] | -
TO1000119 | L-Histidine [external] + H+ [external] -> H+ [internal] + L-Histidine [internal] | several | - | cyuP [b3110] or proY [b0402] or yqeG [b2845] or yhjV [b3539] or pheP [b0576] or ybaT [b0486] or gabP [b2663] or aroP [b0112] or thrP [b3795] | -
TI2000119 | L-Histidine [internal] + H+ [external] -> H+ [internal] + L-Histidine [external] | several | - | rhtC [b3823] | -
TO3001113 | ATP [internal] + L-Histidine [external] + H2O [internal] -> H+ [internal] + Phosphate [internal] + ADP [internal] + L-Histidine [internal] | several | - | (hisJ [b2309] and hisP [b2306] and hisM [b2307] and hisQ [b2308] and argT [b2310]) or (hisP [b2306] and tcyL [b1918]) or (hisP [b2306] and hisM [b2307] and artQ [b0862] and artJ [b0860]) or (gltI [b0655] and gltJ [b0654] and gltK [b0653] and gltL [b0652]) | -
TR0000117 | D-Alanine [internal] <-> D-Alanine [external] | several | - | ompF [b0929] or phoE [b0241] or ompC [b2215] | -
TR2000117 | D-Alanine [internal] + H+ [external] <-> H+ [internal] + D-Alanine [external] | several | - | yahN [b0328] | -
TR1000117 | D-Alanine [external] + H+ [external] <-> H+ [internal] + D-Alanine [internal] | several | - | cycA [b4208] or ansP [b1453] or aroP [b0112] | -
TI0000117 | D-Alanine [internal] -> D-Alanine [external] | several | - | yedA [b1959] or ompF [b0929] or ychE [b1242] or yddG [b1473] | -
TO1000117 | D-Alanine [external] + H+ [external] -> H+ [internal] + D-Alanine [internal] | several | - | cyuP [b3110] or cycA [b4208] or yqeG [b2845] or yhjV [b3539] or ybaT [b0486] | -
TI2000117 | D-Alanine [internal] + H+ [external] -> H+ [internal] + D-Alanine [external] | several | - | rhtC [b3823] | -
TI0000858 | L-Glutamate5-semialdehyde [internal] -> L-Glutamate5-semialdehyde [external] | several | - | yedA [b1959] or ychE [b1242] | -
TO1000858 | H+ [external] + L-Glutamate5-semialdehyde [external] -> H+ [internal] + L-Glutamate5-semialdehyde [internal] | several | - | cyuP [b3110] or yqeG [b2845] or yhjV [b3539] or ybaT [b0486] | -
TI2000858 | H+ [external] + L-Glutamate5-semialdehyde [internal] -> H+ [internal] + L-Glutamate5-semialdehyde [external] | several | - | rhtC [b3823] | -
TR2000858 | H+ [external] + L-Glutamate5-semialdehyde [internal] <-> H+ [internal] + L-Glutamate5-semialdehyde [external] | several | - | yahN [b0328] | -
TR2000680 | Chloramphenicol [internal] + H+ [external] <-> H+ [internal] + Chloramphenicol [external] | several | - | mdtL [b3710] | -
TO3001744 | ATP [internal] + Chloramphenicol [external] + H2O [internal] -> H+ [internal] + ADP [internal] + Phosphate [internal] + Chloramphenicol [internal] | several | - | msbA [b0914] | -
TI2000680 | Chloramphenicol [internal] + H+ [external] -> H+ [internal] + Chloramphenicol [external] | several | - | (acrA [b0463] and acrB [b0462]) or (acrD [b2470] and cusC [b0572] and acrE [b3265]) or (acrA [b0463] and acrF [b3266]) or (cusC [b0572] and acrB [b0462] and acrE [b3265]) or (acrA [b0463] and cusC [b0572] and acrB [b0462]) or (emrB [b2686] and emrK [b2368]) or mdfA [b0842] or mdtM [b4337] or mdtF [b3514] | -
TR0000680 | Chloramphenicol [external] <-> Chloramphenicol [internal] | several | - | rarD [b3819] or ompF [b0929] or ompC [b2215] | -
TI3000975 | ATP [internal] + H2O [internal] + Chloramphenicol [internal] -> H+ [internal] + Phosphate [internal] + ADP [internal] + Chloramphenicol [external] | several | - | msbA [b0914] | -

Subsystem: Transport